AAA278O22_SEED_model (joshamilton/Hamilton_acI_2017), a genome-scale metabolic model of an organism or community that the file does not name: subsystems with one or two reactions
The model file names no subsystems; reactions are grouped by the subsystem or pathway that their identifiers have in BiGG, VMH, KEGG or MetaCyc, so a group may be only a fragment of its pathway.

Lysine degradation
1. Butanoyl-CoA:(acceptor) 2,3-oxidoreductase (rxn00868_c0), EC 1.3.99.2
   H+ + Crotonyl-CoA + NADH -> NAD + Butyryl-CoA  (cytosol_0)
   Genes: AAA278O22_CDS_1732
2. 6-Amino-2-oxohexanoate cyclation (rxn02916_c0)
   2-Oxo-6-aminocaproate -> delta1-Piperideine-2-carboxylate + H+ + H2O  (cytosol_0)
   Genes: unknown gene

Lipoic acid metabolism
1. ATP:lipoate adenylyltransferase (rxn07584_c0), EC 2.7.7.63
   H+ + ATP + Lipoate <-> Lipoyl-AMP + PPi  (cytosol_0)
   Genes: AAA278O22_CDS_1386

Phenylalanine metabolism
1. L-Phenylalanine:2-oxoglutarate aminotransferase (rxn00493_c0), EC 2.6.1.58
   L-Phenylalanine + 2-Oxoglutarate <-> Phenylpyruvate + L-Glutamate  (cytosol_0)
   Genes: AAA278O22_CDS_2304 and unknown gene
2. Phenylpyruvate:oxygen oxidoreductase (hydroxylating,decarboxylating) (rxn00999_c0), EC 1.13.11.27
   Phenylpyruvate + O2 -> 2-Hydroxyphenylacetate + CO2  (cytosol_0)
   Genes: AAA278O22_CDS_1231

pentose phosphate pathway (oxidative branch) I
1. D-Glucose-6-phosphate:NADP+ 1-oxoreductase (rxn00604_c0), EC 1.1.1.49
   NADP + D-glucose-6-phosphate <-> H+ + 6-phospho-D-glucono-1-5-lactone + NADPH  (cytosol_0)
   Genes: AAA278O22_CDS_1193

Methane metabolism
1. ATP:D-fructose-6-phosphate 1-phosphotransferase (rxn00545_c0), EC 2.7.1.11
   ATP + D-fructose-6-phosphate <-> ADP + D-fructose-1,6-bisphosphate  (cytosol_0)
   Genes: AAA278O22_CDS_2160
2. D-Fructose-1,6-bisphosphate D-glyceraldehyde-3-phosphate-lyase (rxn00786_c0), EC 4.1.2.13
   D-fructose-1,6-bisphosphate <-> Glyceraldehyde3-phosphate + Glycerone-phosphate  (cytosol_0)
   Genes: AAA278O22_CDS_1384 or AAA278O22_CDS_1439

superpathway of chorismate metabolism
1. GTP 7,8-8,9-dihydrolase (rxn00299_c0), EC 3.5.4.16
   H2O + GTP -> H+ + 7,8-Dihydroneopterin 3'-triphosphate + Formate  (cytosol_0)
   Genes: AAA278O22_CDS_2279

D-Alanine metabolism
1. L-Alanine racemase (rxn00283_c0), EC 5.1.1.1
   L-Alanine <-> D-Alanine  (cytosol_0)
   Genes: AAA278O22_CDS_1870
2. D-AlanineD-Alanine ligase (ADP-forming) (rxn00851_c0), EC 6.3.2.4
   ATP + 2 D-Alanine -> H+ + Phosphate + Ala-Ala + ADP  (cytosol_0)
   Genes: AAA278O22_CDS_1489

beta-Alanine metabolism
1. Pantoate beta alanine ligase AMP forming (rxn01791_c0), EC 6.3.2.1
   beta-Alanine + ATP + Pantoate -> AMP + PAN + PPi  (cytosol_0)
   Genes: AAA278O22_CDS_2275
2. 3-Oxopropanoate:NAD+ oxidoreductase (decarboxylating, (rxn00501_c0), EC 1.2.1.18
   NAD + CoA + 3-Oxopropanoate <-> CO2 + NADH + Acetyl-CoA  (cytosol_0)
   Genes: AAA278O22_CDS_1208

ophiobolin F biosynthesis
1. GGTT (rxn05287_c0), EC 2.5.1.81
   Isopentenyldiphosphate + Geranylgeranyl diphosphate -> pendp + PPi  (cytosol_0)
   Genes: AAA278O22_CDS_1946

Glutathione metabolism
1. membrane alanyl aminopeptidase (rxn00650_c0), EC 3.4.13.3
   H2O + Cys-Gly <-> L-Cysteine + Glycine  (cytosol_0)
   Genes: AAA278O22_CDS_1582 or AAA278O22_CDS_1884 or AAA278O22_CDS_2080

Glyoxylate and dicarboxylate metabolism
1. 4-Hydroxy-2-oxoglutarate glyoxylate-lyase (rxn00328_c0), EC 4.1.1.3
   4-Hydroxy-2-oxoglutarate <-> Pyruvate + Glyoxalate  (cytosol_0)
   Genes: AAA278O22_CDS_1373 and AAA278O22_CDS_1373
2. 10-Formyltetrahydrofolate amidohydrolase (rxn00691_c0), EC 3.5.1.10
   10-Formyltetrahydrofolate + H2O -> H+ + Tetrahydrofolate + Formate  (cytosol_0)
   Genes: AAA278O22_CDS_1725

Ascorbate and aldarate metabolism
1. L-Arabinonate hydro-lyase (rxn01828_c0), EC 4.2.1.25
   L-Arabinonate -> H2O + 2-Dehydro-3-deoxy-L-pentonate  (cytosol_0)
   Genes: AAA278O22_CDS_1360

ATP biosynthesis
1. ATP synthase (four protons for one ATP) (rxn10042_c0), EC 3.6.3.14
   4 H+ [extracellular_0] + Phosphate [cytosol_0] + ADP [cytosol_0] <-> ATP [cytosol_0] + 3 H+ [cytosol_0] + H2O [cytosol_0]
   Genes: unknown genes and AAA278O22_CDS_1275 and AAA278O22_CDS_1268 and AAA278O22_CDS_1269 and AAA278O22_CDS_1270 and unknown gene and AAA278O22_CDS_1267

sedoheptulose bisphosphate bypass
1. ATP:Sedoheptulose 7-phosphate 1-phosphotransferase (rxn01343_c0), EC 2.7.1.11
   Sedoheptulose7-phosphate + ATP <-> ADP + Sedoheptulose 1,7-bisphosphate  (cytosol_0)
   Genes: AAA278O22_CDS_2160

Fatty Acid Degradation
1. (S)-3-Hydroxybutanoyl-CoA hydro-lyase (rxn02167_c0), EC 4.2.1.17
   (S)-3-Hydroxybutyryl-CoA <-> Crotonyl-CoA + H2O  (cytosol_0)
   Genes: AAA278O22_CDS_2317

aerobic respiration I (cytochrome c)
1. NADH dehydrogenase (ubiquinone-8 ) (rxn08975_c0), EC 1.6.5.3
   H+ + Ubiquinone-8 + NADH -> Ubiquinol-8 + NAD  (cytosol_0)
   Genes: AAA278O22_CDS_1706
2. succinate dehydrogenase (irreversible) (rxn09272_c0), EC 1.3.99.1
   Succinate + Ubiquinone-8 <-> Ubiquinol-8 + Fumarate  (cytosol_0)
   Genes: (AAA278O22_CDS_1351 and AAA278O22_CDS_1352) or AAA278O22_CDS_1352

Tyrosine metabolism
1. 5-Oxopent-3-ene-1,2,5-tricarboxylate carboxy-lyase (rxn03041_c0), EC 4.1.1.68
   H+ + 5-Carboxy-2-oxohept-3-enedioate -> 2-Hydroxyhepta-2,4-dienedioate + CO2  (cytosol_0)
   Genes: AAA278O22_CDS_1791
2. rxn02885 (rxn02885_c0), EC 5.3.3.-
   2-Hydroxyhepta-2,4-dienedioate -> 2-Oxohept-3-enedioate  (cytosol_0)
   Genes: AAA278O22_CDS_1791

Carbon fixation in photosynthetic organisms
1. Sedoheptulose 1,7-bisphosphate D-glyceraldehyde-3-phosphate-lyase (rxn01334_c0), EC 4.1.2.13
   Sedoheptulose 1,7-bisphosphate <-> D-Erythrose4-phosphate + Glycerone-phosphate  (cytosol_0)
   Genes: AAA278O22_CDS_1384 or AAA278O22_CDS_1439

Nitrogen metabolism
1. Carbonic acid hydro-lyase (rxn00102_c0), EC 4.2.1.1
   H+ + H2CO3 <-> H2O + CO2  (cytosol_0)
   Genes: AAA278O22_CDS_1704
2. carbamate hydro-lyase (rxn05064_c0), EC 4.2.1.104
   2 H+ + Carbamate <-> NH3 + CO2  (cytosol_0)
   Genes: unknown gene

superpathway of histidine, purine, and pyrimidine biosynthesis
1. dihydoorotic acid dehydrogenase (quinone8) (rxn08335_c0), EC 1.3.3.1
   Ubiquinone-8 + S-Dihydroorotate -> Ubiquinol-8 + Orotate  (cytosol_0)
   Genes: AAA278O22_CDS_2051 and AAA278O22_CDS_2050

Sulfur metabolism
1. hydrogen-sulfide:NADP+ oxidoreductase (rxn00623_c0), EC 1.8.1.2
   3 NADP + 3 H2O + H2S <-> 4 H+ + Sulfite + 3 NADPH  (cytosol_0)
   Genes: unknown gene and AAA278O22_CDS_1239

Thiamine metabolism
1. ATP:thiamin-phosphate phosphotransferase (rxn00438_c0), EC 2.7.4.16
   Thiamine phosphate + ATP <-> ADP + TPP  (cytosol_0)
   Genes: AAA278O22_CDS_1491

Tryptophan metabolism
1. 3-Hydroxy-L-kynurenine hydrolase (rxn01930_c0), EC 3.7.1.3
   H2O + 3-Hydroxy-L-kynurenine -> H+ + 3-Hydroxyanthranilate + L-Alanine  (cytosol_0)
   Genes: AAA278O22_CDS_1408
2. L-tryptophan:oxygen 2,3-oxidoreductase (decyclizing) (rxn00478_c0), EC 1.13.11.11
   L-Tryptophan + O2 -> N-Formylkynurenine  (cytosol_0)
   Genes: AAA278O22_CDS_1407

Lipopolysaccharide biosynthesis
1. sedoheptulose 7-phosphate isomerase (rxn03917_c0), EC 5.-.-.-
   Sedoheptulose7-phosphate <-> D-Glycero-D-manno-heptose7-phosphate  (cytosol_0)
   Genes: AAA278O22_CDS_486

enterobacterial common antigen biosynthesis
1. UDP-N-acetylglucosamine:undecaprenylphosphate N-acetylglucosamine -1-phosphate transferase (rxn08040_c0), EC 2.7.8.33
   UDP-N-acetylglucosamine + Undecaprenylphosphate <-> UMP + Undecaprenyl diphospho N-acetyl-glucosamine  (cytosol_0)
   Genes: AAA278O22_CDS_1454 or AAA278O22_CDS_1277

Carbon fixation pathways in prokaryotes
1. Succinate:(acceptor) oxidoreductase (rxn00288_c0), EC 1.3.99.1
   FADH2 + Fumarate -> Succinate + FAD  (cytosol_0)
   Genes: AAA278O22_CDS_1351 and unknown gene and AAA278O22_CDS_1352

(aminomethyl)phosphonate degradation
1. Pyrophosphate phosphohydrolase (rxn00001_c0), EC 3.6.1.1
   H2O + PPi -> 2 H+ + 2 Phosphate  (cytosol_0)
   Genes: AAA278O22_CDS_1595

acetoin degradation
1. Acetoin dehydrogenase (rxn09953_c0), EC 2.3.1.190
   NAD + CoA + ACTN <-> H+ + NADH + Acetaldehyde + Acetyl-CoA  (cytosol_0)
   Genes: unknown gene and AAA278O22_CDS_1502 and AAA278O22_CDS_1380 and AAA278O22_CDS_1379

aminopropanol phosphate biosynthesis II
1. L-2-amino-3-oxobutanoate decarboxylation (spontaneous) (rxn02666_c0)
   L-2-Amino-acetoacetate + H+ -> Aminoacetone + CO2  (cytosol_0)
   Genes: unknown gene

Tropane, piperidine and pyridine alkaloid biosynthesis
1. 2-Aminoadipate 6-semialdehyde (rxn01664_c0), EC 1.4.1.18
   2-Aminoadipate 6-semialdehyde -> delta1-Piperideine-6-L-carboxylate + H+ + H2O  (cytosol_0)
   Genes: unknown gene